blankName (saracardoso/Metabolic_Models): Transport reactions (part 1 of 21)
Organism: Homo sapiens
4034 reactions and 586 genes.

1. MAR07294
   glucosyl-(alpha-D-mannosyl)6-beta-D-mannosyl-diacetylchitobiosyl-L-asparagine (protein) [endoplasmic reticulum] → glucosyl-(alpha-D-mannosyl)6-beta-D-mannosyl-diacetylchitobiosyl-L-asparagine (protein) [Golgi apparatus]

2. MAR07295
   (alpha-D-Glucosyl)3-(alpha-D-mannosyl)8-beta-D-mannosyl-diacetylchitobiosyl-L-asparagine (protein) [endoplasmic reticulum] → (alpha-D-Glucosyl)3-(alpha-D-mannosyl)8-beta-D-mannosyl-diacetylchitobiosyl-L-asparagine (protein) [Golgi apparatus] Closed in the default model.

3. MAR07296
   (alpha-D-Glucosyl)2-(alpha-D-mannosyl)8-beta-D-mannosyl-diacetylchitobiosyl-L-asparagine (protein) [endoplasmic reticulum] → (alpha-D-Glucosyl)2-(alpha-D-mannosyl)8-beta-D-mannosyl-diacetylchitobiosyl-L-asparagine (protein) [Golgi apparatus] Closed in the default model.

4. MAR07297
   (alpha-D-Glucosyl)-(alpha-D-mannosyl)8-beta-D-mannosyl-diacetylchitobiosyl-L-asparagine (protein) [endoplasmic reticulum] → (alpha-D-Glucosyl)-(alpha-D-mannosyl)8-beta-D-mannosyl-diacetylchitobiosyl-L-asparagine (protein) [Golgi apparatus] Closed in the default model.

5. MAR07298
   glucosyl-(alpha-D-mannosyl)7-beta-D-mannosyl-diacetylchitobiosyl-L-asparagine, isoform B (protein) [endoplasmic reticulum] → glucosyl-(alpha-D-mannosyl)7-beta-D-mannosyl-diacetylchitobiosyl-L-asparagine, isoform B (protein) [Golgi apparatus] Closed in the default model.

6. MAR07299
   glucosyl-(alpha-D-mannosyl)7-beta-D-mannosyl-diacetylchitobiosyl-L-asparagine, isoform C (protein) [endoplasmic reticulum] → glucosyl-(alpha-D-mannosyl)7-beta-D-mannosyl-diacetylchitobiosyl-L-asparagine, isoform C (protein) [Golgi apparatus] Closed in the default model.

7. MAR07300
   (alpha-D-mannosyl)7-beta-D-mannosyl-diacetylchitobiosyl-L-asparagine, isoform B (protein) [endoplasmic reticulum] → (alpha-D-mannosyl)7-beta-D-mannosyl-diacetylchitobiosyl-L-asparagine, isoform B (protein) [Golgi apparatus] Closed in the default model.

8. MAR02514
   (4Z,7Z,10Z,13Z,16Z,19Z)-docosahexaenoyl-CoA [cytosol] ⇌ (4Z,7Z,10Z,13Z,16Z,19Z)-docosahexaenoyl-CoA [peroxisome]

9. MAR02412
   (4Z,7Z,10Z,13Z,16Z)-docosapentaenoyl-CoA [cytosol] → (4Z,7Z,10Z,13Z,16Z)-docosapentaenoyl-CoA [peroxisome] Closed in the default model.

10. MAR03106
   acetyl-CoA [cytosol] ⇌ acetyl-CoA [peroxisome]

11. MAR03481
   phytanoyl-CoA [cytosol] ⇌ phytanoyl-CoA [peroxisome]
   Genes: SCP2

12. MAR03517
   4(R),8-dimethyl-nonanoyl-CoA [cytosol] ⇌ 4(R),8-dimethyl-nonanoyl-CoA [peroxisome]

13. MAR01619, EC 6.2.1.7
   3alpha,7alpha,12alpha-trihydroxy-5beta-cholestanate [cytosol] → 3alpha,7alpha,12alpha-trihydroxy-5beta-cholestanate [endoplasmic reticulum]
   Genes: SLC27A5 or SLC27A2
   Evidence: PMID 12543708 Closed in the default model.

14. MAR01620, EC 6.2.1.7
   3alpha,7alpha,12alpha-trihydroxy-5beta-cholestanate [cytosol] → 3alpha,7alpha,12alpha-trihydroxy-5beta-cholestanate [mitochondria]
   Genes: SLC27A5 or SLC27A2
   Evidence: PMID 12543708 Closed in the default model.

15. Lipid, Flip-Flop Intracellular Transport, EC 2.3.1.21
   3alpha,7alpha,12alpha-trihydroxy-5beta-cholestanate [mitochondria] → 3alpha,7alpha,12alpha-trihydroxy-5beta-cholestanate [peroxisome]
   Evidence: PMID 12840657 Closed in the default model.

16. MAR01622
   3alpha,7alpha,12alpha-trihydroxy-5beta-cholestanate [cytosol] + ATP [cytosol] + H2O [cytosol] → 3alpha,7alpha,12alpha-trihydroxy-5beta-cholestanate [peroxisome] + ADP [cytosol] + H+ [cytosol] + Pi [cytosol]
   Genes: ABCD3
   Evidence: PMID 17173541 Closed in the default model.

17. MAR01623
   3alpha,7alpha,12alpha-trihydroxy-5beta-cholestanate [cytosol] → 3alpha,7alpha,12alpha-trihydroxy-5beta-cholestanate [peroxisome] Closed in the default model.

18. MAR01629, EC 1.14.13.95
   25(R)THCA-CoA [cytosol] ⇌ 25(R)THCA-CoA [peroxisome]
   Genes: CYP8B1
   Evidence: PMID 12543708

19. MAR01630, EC 1.14.13.95
   25(R)THCA-CoA [cytosol] ⇌ 25(R)THCA-CoA [mitochondria]
   Genes: CYP8B1
   Evidence: PMID 12543708

20. MAR01631, EC 1.14.13.95
   25(R)THCA-CoA [cytosol] → 25(R)THCA-CoA [endoplasmic reticulum]
   Genes: CYP8B1
   Evidence: PMID 12543708 Closed in the default model.

21. Postulated Transport Reaction
   25(R)THCA-CoA [endoplasmic reticulum] + ATP [endoplasmic reticulum] + H2O [endoplasmic reticulum] → 25(R)THCA-CoA [peroxisome] + ADP [endoplasmic reticulum] + H+ [endoplasmic reticulum] + Pi [endoplasmic reticulum]
   Evidence: PMID 12543708, 17034878 Closed in the default model.

22. MAR01665, EC 6.2.1.7
   cholate [peroxisome] → cholate [cytosol]
   Genes: SLC27A5 or SLC27A2
   Evidence: PMID 12543708

23. MAR01850
   cholate [cytosol] ⇌ cholate [endoplasmic reticulum]
   Evidence: PMID 15975683

24. MAR08658
   ATP [cytosol] + cholate [cytosol] + H2O [cytosol] → ADP [cytosol] + cholate [extracellular] + H+ [cytosol] + Pi [cytosol]
   Genes: ABCB11 or ABCC3 Closed in the default model.

25. MAR08659
   cholate [extracellular] + HCO3- [cytosol] → cholate [cytosol] + HCO3- [extracellular]
   Genes: SLCO1A2 or SLCO1B3 or SLCO1B1 Closed in the default model.

26. MAR06060
   GSH [cytosol] + HCO3- [cytosol] + lithocholate [extracellular] ⇌ GSH [extracellular] + HCO3- [extracellular] + lithocholate [cytosol]
   Genes: SLCO1A2 and SLCO1B3
   Evidence: PMID 11076394, 11076396, 14579113

27. MAR06061
   GSH [cytosol] + HCO3- [cytosol] + taurolithocholate [extracellular] ⇌ GSH [extracellular] + HCO3- [extracellular] + taurolithocholate [cytosol]
   Genes: SLCO1A2 and SLCO1B3
   Evidence: PMID 11076394, 11076396, 14579113

28. MAR06067
   GSH [cytosol] + HCO3- [cytosol] + sulfotaurolithocholate [extracellular] ⇌ GSH [extracellular] + HCO3- [extracellular] + sulfotaurolithocholate [cytosol]
   Genes: SLCO1A2 and SLCO1B3
   Evidence: PMID 11076394, 11076396, 14579113

29. MAR06095
   bilirubin [extracellular] + GSH [cytosol] + HCO3- [cytosol] ⇌ bilirubin [cytosol] + GSH [extracellular] + HCO3- [extracellular]
   Genes: SLCO1A2 and SLCO1B3
   Evidence: PMID 11076394, 11076396, 14579113

30. MAR04765
   bilirubin [cytosol] ⇌ bilirubin [endoplasmic reticulum]
   Evidence: PMID 12883891, 12856180, 11023036, 1554704, 18021224, 4553030, 793184, 8725559, 8781017, 12739169

31. MAR05004
   bilirubin [cytosol] + Na+ [cytosol] → bilirubin [endoplasmic reticulum] + Na+ [endoplasmic reticulum]
   Genes: CP
   Evidence: PMID 11023036, 1554704, 18021224, 4553030, 8725559 Closed in the default model.

32. MAR06099
   GSH [cytosol] + HCO3- [cytosol] + triiodothyronine [extracellular] ⇌ GSH [extracellular] + HCO3- [extracellular] + triiodothyronine [cytosol]
   Genes: SLCO1A2 and SLCO1B3
   Evidence: PMID 11076394, 11076396, 14579113

33. MAR06219
   GSH [cytosol] + HCO3- [cytosol] + LTD4 [extracellular] ⇌ GSH [extracellular] + HCO3- [extracellular] + LTD4 [cytosol]
   Genes: SLCO2A1
   Evidence: PMID 11076394, 11076396, 14579113

34. MAR06220
   20-hydroxy-arachidonate [cytosol] + GSH [extracellular] + HCO3- [extracellular] → 20-hydroxy-arachidonate [extracellular] + GSH [cytosol] + HCO3- [cytosol]
   Genes: SLCO2A1
   Evidence: PMID 11076394, 11076396, 14579113 Closed in the default model.

35. MAR08771
   ATP [cytosol] + GSH [cytosol] + H2O [cytosol] → ADP [cytosol] + GSH [mitochondria] + H+ [cytosol] + Pi [cytosol] Closed in the default model.

36. MAR06391
   AKG [cytosol] + GSH [mitochondria] ⇌ AKG [mitochondria] + GSH [cytosol]
   Genes: SLC25A11
   Evidence: PMID 15845418

37. MAR08022
   AKG [cytosol] + L-2-aminoadipate [mitochondria] ⇌ AKG [mitochondria] + L-2-aminoadipate [cytosol]
   Genes: SLC25A21

38. MAR04237
   2-oxoadipate [cytosol] + AKG [mitochondria] → 2-oxoadipate [mitochondria] + AKG [cytosol]
   Genes: SLC25A21
   Evidence: PMID 14598172 Closed in the default model.

39. MAR06014
   AKG [cytosol] + pyruvate [extracellular] → AKG [extracellular] + pyruvate [cytosol]
   Genes: SLC16A8 or SLC16A6 or SLC16A7 or SLC16A3 or SLC16A1 or SLC16A4 or SLC16A5
   Evidence: PMID 12739169 Closed in the default model.

40. MAR04933
   AKG [extracellular] + Na+ [extracellular] → AKG [cytosol] + Na+ [cytosol]
   Genes: SLC25A19
   Evidence: PMID 11287335, 11327718

41. MAR06022
   acetate [extracellular] + AKG [cytosol] → acetate [cytosol] + AKG [extracellular]
   Genes: SLC16A8 or SLC16A6 or SLC16A7 or SLC16A3 or SLC16A1 or SLC16A4 or SLC16A5
   Evidence: PMID 12739169 Closed in the default model.

42. MAR06001
   acetate [cytosol] + acetoacetate [extracellular] → acetate [extracellular] + acetoacetate [cytosol]
   Genes: SLC16A8 or SLC16A6 or SLC16A7 or SLC16A3 or SLC16A1 or SLC16A4 or SLC16A5
   Evidence: PMID 12739169 Closed in the default model.

43. MAR04934
   acetate [extracellular] + Na+ [extracellular] → acetate [cytosol] + Na+ [cytosol]
   Evidence: PMID 12107270, 12739169, 12829793, 17245649, 18375207, 8476015, 8557697, 9786900 Closed in the default model.

44. MAR06008
   2-hydroxybutyrate [cytosol] + acetate [extracellular] ⇌ 2-hydroxybutyrate [extracellular] + acetate [cytosol]
   Genes: SLC16A8 or SLC16A6 or SLC16A7 or SLC16A3 or SLC16A1 or SLC16A4 or SLC16A5
   Evidence: PMID 12739169

45. MAR06054
   (R)-3-hydroxybutanoate [cytosol] + 2-hydroxybutyrate [extracellular] → (R)-3-hydroxybutanoate [extracellular] + 2-hydroxybutyrate [cytosol]
   Genes: SLC16A8 or SLC16A6 or SLC16A7 or SLC16A3 or SLC16A1 or SLC16A4 or SLC16A5
   Evidence: PMID 12739169 Closed in the default model.

46. MAR05018
   (R)-3-hydroxybutanoate [extracellular] + H+ [extracellular] → (R)-3-hydroxybutanoate [cytosol] + H+ [cytosol]
   Genes: SLC16A8 or SLC16A6 or SLC16A7 or SLC16A3 or SLC16A1 or SLC16A4 or SLC16A5
   Evidence: PMID 12739169, 18305372 Closed in the default model.

47. MAR06021
   (R)-3-hydroxybutanoate [cytosol] + pyruvate [extracellular] ⇌ (R)-3-hydroxybutanoate [extracellular] + pyruvate [cytosol]
   Genes: SLC16A8 or SLC16A6 or SLC16A7 or SLC16A3 or SLC16A1 or SLC16A4 or SLC16A5
   Evidence: PMID 12739169

48. MAR06000
   acetoacetate [cytosol] + pyruvate [extracellular] ⇌ acetoacetate [extracellular] + pyruvate [cytosol]
   Genes: SLC16A8 or SLC16A6 or SLC16A7 or SLC16A3 or SLC16A1 or SLC16A4 or SLC16A5
   Evidence: PMID 12739169

49. MAR04976
   acetoacetate [extracellular] + H+ [extracellular] → acetoacetate [cytosol] + H+ [cytosol]
   Genes: SLC16A8 or SLC16A6 or SLC16A7 or SLC16A3 or SLC16A1 or SLC16A4 or SLC16A5
   Evidence: PMID 12107270, 12739169, 12829793, 17173541, 17245649, 18305372, 18375207, 8476015, 8557697, 9786900 Closed in the default model.

50. MAR06002
   acetoacetate [cytosol] + formate [extracellular] → acetoacetate [extracellular] + formate [cytosol]
   Genes: SLC16A8 or SLC16A6 or SLC16A7 or SLC16A3 or SLC16A1 or SLC16A4 or SLC16A5
   Evidence: PMID 12739169 Closed in the default model.

51. MAR06004
   acetoacetate [extracellular] + L-lactate [cytosol] → acetoacetate [cytosol] + L-lactate [extracellular]
   Genes: SLC16A8 or SLC16A6 or SLC16A7 or SLC16A3 or SLC16A1 or SLC16A4 or SLC16A5
   Evidence: PMID 12739169 Closed in the default model.

52. MAR06003
   acetoacetate [cytosol] + propanoate [extracellular] → acetoacetate [extracellular] + propanoate [cytosol]
   Genes: SLC16A8 or SLC16A6 or SLC16A7 or SLC16A3 or SLC16A1 or SLC16A4 or SLC16A5
   Evidence: PMID 12739169 Closed in the default model.

53. MAR06006
   2-hydroxybutyrate [cytosol] + acetoacetate [extracellular] → 2-hydroxybutyrate [extracellular] + acetoacetate [cytosol]
   Genes: SLC16A8 or SLC16A6 or SLC16A7 or SLC16A3 or SLC16A1 or SLC16A4 or SLC16A5
   Evidence: PMID 12739169 Closed in the default model.

54. MAR08075
   2-hydroxybutyrate [extracellular] + H+ [extracellular] → 2-hydroxybutyrate [cytosol] + H+ [cytosol]
   Genes: SLC16A7 or SLC16A3 or SLC16A1

55. MAR06007
   2-hydroxybutyrate [cytosol] + pyruvate [extracellular] → 2-hydroxybutyrate [extracellular] + pyruvate [cytosol]
   Genes: SLC16A8 or SLC16A6 or SLC16A7 or SLC16A3 or SLC16A1 or SLC16A4 or SLC16A5
   Evidence: PMID 12739169 Closed in the default model.

56. MAR06019
   butyrate [cytosol] + pyruvate [extracellular] ⇌ butyrate [extracellular] + pyruvate [cytosol]
   Genes: SLC16A8 or SLC16A6 or SLC16A7 or SLC16A3 or SLC16A1 or SLC16A4 or SLC16A5
   Evidence: PMID 12739169

57. MAR00155
   butyrate [extracellular] → butyrate [cytosol]
   Genes: SLC27A6 or FABP3 or SLC27A1 or CD36 or SLC27A3 or FABP2 or FABP1 or FABP7 or FABP5 or SLC27A4 or FABP6 or FABP4 or FABP12 or FABP9 Closed in the default model.

58. MAR06039
   butyrate [cytosol] + formate [extracellular] → butyrate [extracellular] + formate [cytosol]
   Genes: SLC16A8 or SLC16A6 or SLC16A7 or SLC16A3 or SLC16A1 or SLC16A4 or SLC16A5
   Evidence: PMID 12739169 Closed in the default model.

59. MAR06012
   2-hydroxybutyrate [cytosol] + butyrate [extracellular] → 2-hydroxybutyrate [extracellular] + butyrate [cytosol]
   Genes: SLC16A8 or SLC16A6 or SLC16A7 or SLC16A3 or SLC16A1 or SLC16A4 or SLC16A5
   Evidence: PMID 12739169 Closed in the default model.

60. MAR06043
   butyrate [cytosol] + propanoate [extracellular] → butyrate [extracellular] + propanoate [cytosol]
   Genes: SLC16A8 or SLC16A6 or SLC16A7 or SLC16A3 or SLC16A1 or SLC16A4 or SLC16A5
   Evidence: PMID 12739169 Closed in the default model.

61. MAR06027
   AKG [cytosol] + butyrate [extracellular] → AKG [extracellular] + butyrate [cytosol]
   Genes: SLC16A8 or SLC16A6 or SLC16A7 or SLC16A3 or SLC16A1 or SLC16A4 or SLC16A5
   Evidence: PMID 12739169 Closed in the default model.

62. MAR05992
   AKG [extracellular] + 3 Na+ [extracellular] → AKG [cytosol] + 3 Na+ [cytosol]
   Genes: SLC13A3
   Evidence: PMID 12739168, 12915942 Closed in the default model.

63. MAR06023
   AKG [cytosol] + formate [extracellular] → AKG [extracellular] + formate [cytosol]
   Genes: SLC16A8 or SLC16A6 or SLC16A7 or SLC16A3 or SLC16A1 or SLC16A4 or SLC16A5
   Evidence: PMID 12739169 Closed in the default model.

64. MAR06029
   (R)-3-hydroxybutanoate [cytosol] + AKG [extracellular] → (R)-3-hydroxybutanoate [extracellular] + AKG [cytosol]
   Genes: SLC16A8 or SLC16A6 or SLC16A7 or SLC16A3 or SLC16A1 or SLC16A4 or SLC16A5
   Evidence: PMID 12739169 Closed in the default model.

65. MAR06024
   AKG [cytosol] + propanoate [extracellular] → AKG [extracellular] + propanoate [cytosol]
   Genes: SLC16A8 or SLC16A6 or SLC16A7 or SLC16A3 or SLC16A1 or SLC16A4 or SLC16A5
   Evidence: PMID 12739169 Closed in the default model.

66. MAR06030
   2-hydroxybutyrate [cytosol] + AKG [extracellular] → 2-hydroxybutyrate [extracellular] + AKG [cytosol]
   Genes: SLC16A8 or SLC16A6 or SLC16A7 or SLC16A3 or SLC16A1 or SLC16A4 or SLC16A5
   Evidence: PMID 12739169 Closed in the default model.

67. MAR06025
   acetoacetate [extracellular] + AKG [cytosol] → acetoacetate [cytosol] + AKG [extracellular]
   Genes: SLC16A8 or SLC16A6 or SLC16A7 or SLC16A3 or SLC16A1 or SLC16A4 or SLC16A5
   Evidence: PMID 12739169 Closed in the default model.

68. MAR06005
   acetoacetate [cytosol] + retinoate [extracellular] → acetoacetate [extracellular] + retinoate [cytosol]
   Genes: SLC16A8 or SLC16A6 or SLC16A7 or SLC16A3 or SLC16A1 or SLC16A4 or SLC16A5
   Evidence: PMID 12739169 Closed in the default model.

69. MAR06047
   (R)-3-hydroxybutanoate [cytosol] + acetoacetate [extracellular] → (R)-3-hydroxybutanoate [extracellular] + acetoacetate [cytosol]
   Genes: SLC16A8 or SLC16A6 or SLC16A7 or SLC16A3 or SLC16A1 or SLC16A4 or SLC16A5
   Evidence: PMID 12739169 Closed in the default model.

70. MAR06046
   acetoacetate [cytosol] + butyrate [extracellular] → acetoacetate [extracellular] + butyrate [cytosol]
   Genes: SLC16A8 or SLC16A6 or SLC16A7 or SLC16A3 or SLC16A1 or SLC16A4 or SLC16A5
   Evidence: PMID 12739169 Closed in the default model.

71. MAR06051
   butyrate [cytosol] + retinoate [extracellular] → butyrate [extracellular] + retinoate [cytosol]
   Genes: SLC16A8 or SLC16A6 or SLC16A7 or SLC16A3 or SLC16A1 or SLC16A4 or SLC16A5
   Evidence: PMID 12739169 Closed in the default model.

72. MAR06034
   acetate [cytosol] + butyrate [extracellular] → acetate [extracellular] + butyrate [cytosol]
   Genes: SLC16A8 or SLC16A6 or SLC16A7 or SLC16A3 or SLC16A1 or SLC16A4 or SLC16A5
   Evidence: PMID 12739169 Closed in the default model.

73. MAR04935
   acetate [extracellular] + H+ [extracellular] → acetate [cytosol] + H+ [cytosol]
   Genes: SLC16A8 or SLC16A6 or SLC16A7 or SLC16A3 or SLC16A1 or SLC16A4 or SLC16A5
   Evidence: PMID 12107270, 12739169, 12829793, 17173541, 17245649, 18305372, 18375207, 8476015, 8557697, 9651205, 9786900 Closed in the default model.

74. MAR06015
   acetate [cytosol] + pyruvate [extracellular] → acetate [extracellular] + pyruvate [cytosol]
   Genes: SLC16A8 or SLC16A6 or SLC16A7 or SLC16A3 or SLC16A1 or SLC16A4 or SLC16A5
   Evidence: PMID 12739169 Closed in the default model.

75. MAR06033
   acetate [extracellular] + L-lactate [cytosol] → acetate [cytosol] + L-lactate [extracellular]
   Genes: SLC16A8 or SLC16A6 or SLC16A7 or SLC16A3 or SLC16A1 or SLC16A4 or SLC16A5
   Evidence: PMID 12739169 Closed in the default model.

76. MAR06031
   acetate [cytosol] + formate [extracellular] → acetate [extracellular] + formate [cytosol]
   Genes: SLC16A8 or SLC16A6 or SLC16A7 or SLC16A3 or SLC16A1 or SLC16A4 or SLC16A5
   Evidence: PMID 12739169 Closed in the default model.

77. MAR06036
   (R)-3-hydroxybutanoate [cytosol] + acetate [extracellular] → (R)-3-hydroxybutanoate [extracellular] + acetate [cytosol]
   Genes: SLC16A8 or SLC16A6 or SLC16A7 or SLC16A3 or SLC16A1 or SLC16A4 or SLC16A5
   Evidence: PMID 12739169 Closed in the default model.

78. MAR06032
   acetate [cytosol] + propanoate [extracellular] → acetate [extracellular] + propanoate [cytosol]
   Genes: SLC16A8 or SLC16A6 or SLC16A7 or SLC16A3 or SLC16A1 or SLC16A4 or SLC16A5
   Evidence: PMID 12739169 Closed in the default model.

79. MAR06017
   propanoate [cytosol] + pyruvate [extracellular] → propanoate [extracellular] + pyruvate [cytosol]
   Genes: SLC16A8 or SLC16A6 or SLC16A7 or SLC16A3 or SLC16A1 or SLC16A4 or SLC16A5
   Evidence: PMID 12739169 Closed in the default model.

80. MAR06010
   2-hydroxybutyrate [cytosol] + propanoate [extracellular] → 2-hydroxybutyrate [extracellular] + propanoate [cytosol]
   Genes: SLC16A8 or SLC16A6 or SLC16A7 or SLC16A3 or SLC16A1 or SLC16A4 or SLC16A5
   Evidence: PMID 12739169 Closed in the default model.

81. MAR06044
   propanoate [cytosol] + retinoate [extracellular] → propanoate [extracellular] + retinoate [cytosol]
   Genes: SLC16A8 or SLC16A6 or SLC16A7 or SLC16A3 or SLC16A1 or SLC16A4 or SLC16A5
   Evidence: PMID 12739169 Closed in the default model.

82. MAR06037
   formate [cytosol] + propanoate [extracellular] → formate [extracellular] + propanoate [cytosol]
   Genes: SLC16A8 or SLC16A6 or SLC16A7 or SLC16A3 or SLC16A1 or SLC16A4 or SLC16A5
   Evidence: PMID 12739169 Closed in the default model.

83. MAR06009
   2-hydroxybutyrate [cytosol] + formate [extracellular] → 2-hydroxybutyrate [extracellular] + formate [cytosol]
   Genes: SLC16A8 or SLC16A6 or SLC16A7 or SLC16A3 or SLC16A1 or SLC16A4 or SLC16A5
   Evidence: PMID 12739169 Closed in the default model.

84. MAR06016
   formate [cytosol] + pyruvate [extracellular] → formate [extracellular] + pyruvate [cytosol]
   Genes: SLC16A8 or SLC16A6 or SLC16A7 or SLC16A3 or SLC16A1 or SLC16A4 or SLC16A5
   Evidence: PMID 12739169 Closed in the default model.

85. MAR06038
   formate [extracellular] + L-lactate [cytosol] → formate [cytosol] + L-lactate [extracellular]
   Genes: SLC16A8 or SLC16A6 or SLC16A7 or SLC16A3 or SLC16A1 or SLC16A4 or SLC16A5
   Evidence: PMID 12739169 Closed in the default model.

86. MAR06040
   formate [cytosol] + retinoate [extracellular] → formate [extracellular] + retinoate [cytosol]
   Genes: SLC16A8 or SLC16A6 or SLC16A7 or SLC16A3 or SLC16A1 or SLC16A4 or SLC16A5
   Evidence: PMID 12739169 Closed in the default model.

87. MAR06041
   (R)-3-hydroxybutanoate [cytosol] + formate [extracellular] → (R)-3-hydroxybutanoate [extracellular] + formate [cytosol]
   Genes: SLC16A8 or SLC16A6 or SLC16A7 or SLC16A3 or SLC16A1 or SLC16A4 or SLC16A5
   Evidence: PMID 12739169 Closed in the default model.

88. MAR06529
   chloride [extracellular] + 2 formate [cytosol] → chloride [cytosol] + 2 formate [extracellular]
   Genes: SLC26A4

89. MAR05990
   chloride [cytosol] + K+ [cytosol] → chloride [extracellular] + K+ [extracellular]
   Genes: SLC12A7 or SLC12A4 or SLC12A5 or SLC12A6
   Evidence: PMID 12739168, 8663127 Closed in the default model.

90. MAR04956
   2 chloride [extracellular] + K+ [extracellular] + Na+ [extracellular] → 2 chloride [cytosol] + K+ [cytosol] + Na+ [cytosol]
   Genes: SLC12A2 or SLC12A1
   Evidence: PMID 12739168, 8640224

91. Bicarbonate Transport (HCl/ (Hcl/NaHCO3 Exchange)
   chloride [cytosol] + H+ [cytosol] + HCO3- [extracellular] + Na+ [extracellular] ⇌ chloride [extracellular] + H+ [extracellular] + HCO3- [cytosol] + Na+ [cytosol]
   Genes: SLC4A8 or SLC4A10
   Evidence: PMID 14722772

92. MAR05454
   chloride [extracellular] + 2 Na+ [extracellular] + taurine [extracellular] → chloride [cytosol] + 2 Na+ [cytosol] + taurine [cytosol]
   Genes: SLC6A6
   Evidence: PMID 12719981

93. Betaine Transport by Bgt
   betaine [extracellular] + chloride [extracellular] + Na+ [extracellular] ⇌ betaine [cytosol] + chloride [cytosol] + Na+ [cytosol]
   Genes: SLC6A12

94. MAR08890
   betaine [cytosol] → betaine [mitochondria] Closed in the default model.

95. 2-Methylbutyrylglycine Transport, Extracellular
   chloride [cytosol] + 3 Na+ [cytosol] + 2-methylbutyrylglycine [cytosol] → chloride [extracellular] + 3 Na+ [extracellular] + 2-methylbutyrylglycine [extracellular]
   Genes: SLC6A5
   Evidence: PMID 16899062, 2345678, 15817498, 12719981 Closed in the default model.

96. MAR05455
   chloride [extracellular] + glycine [extracellular] + 2 Na+ [extracellular] → chloride [cytosol] + glycine [cytosol] + 2 Na+ [cytosol]
   Genes: SLC6A9 or SLC6A14
   Evidence: PMID 12719981 Closed in the default model.

97. 3-Methyl-Crotonyl-Glycine Transport, Extracellular
   chloride [cytosol] + 3 Na+ [cytosol] + 3-methylcrotonoylglycine [cytosol] → chloride [extracellular] + 3 Na+ [extracellular] + 3-methylcrotonoylglycine [extracellular]
   Genes: SLC6A5
   Evidence: PMID 20649585, 12719981 Closed in the default model.

98. MAR05457
   chloride [extracellular] + glycine [extracellular] + 3 Na+ [extracellular] → chloride [cytosol] + glycine [cytosol] + 3 Na+ [cytosol]
   Genes: SLC6A5 Closed in the default model.

99. Isovalerylglycine Transport, Extracellular
   chloride [cytosol] + 3 Na+ [cytosol] + isovalerylglycine [cytosol] ⇌ chloride [extracellular] + 3 Na+ [extracellular] + isovalerylglycine [extracellular]
   Genes: SLC6A5
   Evidence: PMID 20649585, 12719981

100. MAR06058
   chloride [extracellular] → chloride [cytosol]
   Genes: SLC26A7 or SLC26A9
   Evidence: PMID 12811560 Closed in the default model.

101. CLCFTRtm
   chloride [cytosol] → chloride [mitochondria] Closed in the default model.

102. Chloride Hydroxide Mitochondrial Transport
   hydroxide [cytosol] + chloride [mitochondria] → chloride [cytosol] + hydroxide [mitochondria] Closed in the default model.

103. MAR08745
   hydroxide [cytosol] + thiamin-P [mitochondria] ⇌ hydroxide [mitochondria] + thiamin-P [cytosol]

104. MAR08747
   2 hydroxide [mitochondria] + thiamin-PP [cytosol] → 2 hydroxide [cytosol] + thiamin-PP [mitochondria]

105. MAR06533
   2 chloride [extracellular] + hydroxide [cytosol] → 2 chloride [cytosol] + hydroxide [extracellular]
   Genes: SLC26A6 Closed in the default model.

106. MAR07682
   5-formyl-THF [cytosol] + hydroxide [extracellular] → 5-formyl-THF [extracellular] + hydroxide [cytosol]
   Genes: SLC19A1
   Evidence: PMID 9602167 Closed in the default model.

107. 5-Formyltetrahydrofolate Transport via Anion Exchange
   5-formyl-THF [extracellular] + H2O [cytosol] ⇌ 5-formyl-THF [cytosol] + H2O [extracellular]
   Genes: SLC19A1
   Evidence: PMID 11375437, 14770311

108. MAR07686
   hydroxide [cytosol] + thiamin-P [extracellular] → hydroxide [extracellular] + thiamin-P [cytosol]
   Genes: SLC19A1
   Evidence: PMID 9602167 Closed in the default model.

109. MAR07683
   5-methyl-THF [cytosol] + hydroxide [extracellular] → 5-methyl-THF [extracellular] + hydroxide [cytosol]
   Genes: SLC19A1
   Evidence: PMID 9602167 Closed in the default model.

110. 5-Methyltetrahydrofolate Transport via Anion Exchange
   5-methyl-THF [extracellular] + H2O [cytosol] ⇌ 5-methyl-THF [cytosol] + H2O [extracellular]
   Genes: SLC19A1
   Evidence: PMID 11375437, 14770311

111. MAR03916
   5-methyl-THF [cytosol] → 5-methyl-THF [extracellular]
   Genes: FOLR1 or FOLR3 Closed in the default model.

112. Hydroxyprogesterone Transport, Antiport
   20alpha-hydroxy-4-pregnen-3-one [extracellular] + hydroxide [cytosol] → 20alpha-hydroxy-4-pregnen-3-one [cytosol] + hydroxide [extracellular]
   Genes: SLC19A1
   Evidence: PMID 17687501 Closed in the default model.

113. MAR07977
   20alpha-hydroxy-4-pregnen-3-one [cytosol] ⇌ 20alpha-hydroxy-4-pregnen-3-one [extracellular]

114. Hydroxyprogesterone Transport, Active
   20alpha-hydroxy-4-pregnen-3-one [extracellular] + ATP [cytosol] + H2O [cytosol] + Na+ [extracellular] → 20alpha-hydroxy-4-pregnen-3-one [cytosol] + ADP [cytosol] + H+ [cytosol] + Na+ [cytosol] + Pi [cytosol]
   Evidence: PMID 14980004 Closed in the default model.

115. MAR07684
   folate [cytosol] + hydroxide [extracellular] → folate [extracellular] + hydroxide [cytosol]
   Genes: SLC19A1
   Evidence: PMID 9602167 Closed in the default model.

116. MAR05007
   folate [extracellular] → folate [cytosol]
   Genes: FOLR1 or FOLR3 or FOLR2
   Evidence: PMID 14739191, 14977409, 14998787, 16109384, 16171773, 16750224 Closed in the default model.

117. MAR05006
   folate [cytosol] → folate [mitochondria]
   Evidence: PMID 14739191, 14977409, 14998787, 16109384, 16171773, 16750224 Closed in the default model.

118. Folate Transport by ABCa11
   ATP [cytosol] + folate [cytosol] + H2O [cytosol] → ADP [cytosol] + folate [extracellular] + H+ [cytosol] + Pi [cytosol]
   Genes: ABCB4 or ABCC2 or ABCC1 or ABCC5 or ABCG2 or ABCC11 or ABCC4 Closed in the default model.

119. Folate Transport via Anion Antiport, EC 3.1.3.11
   folate [extracellular] + H2O [cytosol] → folate [cytosol] + H2O [extracellular]
   Genes: SLC19A1
   Evidence: PMID 11375437, 14770311 Closed in the default model.

120. Folate Transport by OATP
   folate [extracellular] + HCO3- [cytosol] ⇌ folate [cytosol] + HCO3- [extracellular]
   Genes: SLCO1A2 or SLCO1B1

121. MAR06068
   glutathionyl-leukotriene C4 [cytosol] + HCO3- [cytosol] + lithocholate [extracellular] ⇌ glutathionyl-leukotriene C4 [extracellular] + HCO3- [extracellular] + lithocholate [cytosol]
   Genes: SLCO1A2 and SLCO1B3
   Evidence: PMID 11076394, 11076396, 14579113

122. MAR06120
   glutathionyl-leukotriene C4 [cytosol] + HCO3- [cytosol] + prostaglandin E2 [extracellular] ⇌ glutathionyl-leukotriene C4 [extracellular] + HCO3- [extracellular] + prostaglandin E2 [cytosol]
   Genes: SLCO1A2 and SLCO1B3
   Evidence: PMID 14579113, 11076396

123. MAR06126
   glutathionyl-leukotriene C4 [cytosol] + HCO3- [cytosol] + leukotriene C4 [extracellular] ⇌ glutathionyl-leukotriene C4 [extracellular] + HCO3- [extracellular] + leukotriene C4 [cytosol]
   Genes: SLCO1B1
   Evidence: PMID 14579113, 11076396

124. MAR06136
   bilirubin-bisglucuronoside [extracellular] + glutathionyl-leukotriene C4 [cytosol] + HCO3- [cytosol] ⇌ bilirubin-bisglucuronoside [cytosol] + glutathionyl-leukotriene C4 [extracellular] + HCO3- [extracellular]
   Genes: SLCO1B1
   Evidence: PMID 14579113, 11076396

125. MAR06250
   bilirubin-bisglucuronoside [cytosol] → bilirubin-bisglucuronoside [extracellular]
   Genes: SLC22A10
   Evidence: PMID 12883891, 12856180, 11023036, 1554704, 18021224, 4553030, 793184, 8725559, 8781017, 12739169 Closed in the default model.

126. MAR06104
   bilirubin-bisglucuronoside [extracellular] + GSH [cytosol] + HCO3- [cytosol] → bilirubin-bisglucuronoside [cytosol] + GSH [extracellular] + HCO3- [extracellular]
   Genes: SLCO1B1
   Evidence: PMID 11076394, 11076396, 14579113 Closed in the default model.

127. Glucuronidated Compound Transport
   bilirubin-bisglucuronoside [cytosol] ⇌ bilirubin-bisglucuronoside [endoplasmic reticulum]

128. MAR01895
   ATP [endoplasmic reticulum] + bilirubin-bisglucuronoside [endoplasmic reticulum] + H2O [endoplasmic reticulum] → ADP [endoplasmic reticulum] + bilirubin-bisglucuronoside [extracellular] + H+ [endoplasmic reticulum] + Pi [endoplasmic reticulum]
   Genes: ABCC2 or ABCC1 or ABCC3
   Evidence: PMID 16983557, 16847695 Closed in the default model.

129. MAR06137
   bilirubin-bisglucuronoside [extracellular] + HCO3- [cytosol] + S-glutathionyl-2-4-dinitrobenzene [cytosol] → bilirubin-bisglucuronoside [cytosol] + HCO3- [extracellular] + S-glutathionyl-2-4-dinitrobenzene [extracellular]
   Genes: SLCO1B1
   Evidence: PMID 14579113, 11076396 Closed in the default model.

130. MAR06069
   HCO3- [cytosol] + lithocholate [extracellular] + S-glutathionyl-2-4-dinitrobenzene [cytosol] ⇌ HCO3- [extracellular] + lithocholate [cytosol] + S-glutathionyl-2-4-dinitrobenzene [extracellular]
   Genes: SLCO1A2 and SLCO1B3
   Evidence: PMID 11076394, 11076396, 14579113

131. MAR06070
   HCO3- [cytosol] + lithocholate [extracellular] + S-glutathionyl-ethacrynic acid [cytosol] ⇌ HCO3- [extracellular] + lithocholate [cytosol] + S-glutathionyl-ethacrynic acid [extracellular]
   Genes: SLCO1A2 and SLCO1B3
   Evidence: PMID 11076394, 11076396, 14579113

132. MAR06088
   HCO3- [cytosol] + S-glutathionyl-ethacrynic acid [cytosol] + sulfoglycolithocholate [extracellular] ⇌ HCO3- [extracellular] + S-glutathionyl-ethacrynic acid [extracellular] + sulfoglycolithocholate [cytosol]
   Genes: SLCO1A2 and SLCO1B3
   Evidence: PMID 11076394, 11076396, 14579113

133. MAR06113
   HCO3- [cytosol] + S-glutathionyl-ethacrynic acid [cytosol] + thyroxine [extracellular] ⇌ HCO3- [extracellular] + S-glutathionyl-ethacrynic acid [extracellular] + thyroxine [cytosol]
   Genes: SLCO1A2 and SLCO1B3
   Evidence: PMID 14579113, 11076396

134. MAR06142
   20-hydroxy-arachidonate [cytosol] + glutathionyl-leukotriene C4 [extracellular] + HCO3- [extracellular] → 20-hydroxy-arachidonate [extracellular] + glutathionyl-leukotriene C4 [cytosol] + HCO3- [cytosol]
   Genes: SLCO1B1
   Evidence: PMID 14579113, 11076396 Closed in the default model.

135. MAR01898
   glutathionyl-leukotriene C4 [cytosol] + HCO3- [cytosol] + noradrenaline [extracellular] → glutathionyl-leukotriene C4 [extracellular] + HCO3- [extracellular] + noradrenaline [cytosol]
   Genes: SLC7A9 or SLCO1A2 or SLCO1B3
   Evidence: PMID 14579113 Closed in the default model.

136. MAR06145
   glutathionyl-leukotriene C4 [cytosol] + HCO3- [cytosol] + thromboxane B2 [extracellular] ⇌ glutathionyl-leukotriene C4 [extracellular] + HCO3- [extracellular] + thromboxane B2 [cytosol]
   Genes: SLCO1B1
   Evidence: PMID 14579113, 11076396

137. MAR06163
   glutathionyl-leukotriene C4 [cytosol] + HCO3- [cytosol] + prostaglandin A1 [extracellular] ⇌ glutathionyl-leukotriene C4 [extracellular] + HCO3- [extracellular] + prostaglandin A1 [cytosol]
   Genes: SLCO1B1
   Evidence: PMID 14579113, 11076396

138. MAR06143
   20-hydroxy-arachidonate [cytosol] + HCO3- [extracellular] + S-glutathionyl-2-4-dinitrobenzene [extracellular] → 20-hydroxy-arachidonate [extracellular] + HCO3- [cytosol] + S-glutathionyl-2-4-dinitrobenzene [cytosol]
   Genes: SLCO1B1
   Evidence: PMID 14579113, 11076396 Closed in the default model.

139. MAR01878
   HCO3- [cytosol] + taurocholate [extracellular] → HCO3- [extracellular] + taurocholate [cytosol]
   Genes: SLCO1A2 or SLCO4A1 or SLCO1B3 or SLCO1B1

140. MAR06144
   20-hydroxy-arachidonate [cytosol] + HCO3- [extracellular] + S-glutathionyl-ethacrynic acid [extracellular] → 20-hydroxy-arachidonate [extracellular] + HCO3- [cytosol] + S-glutathionyl-ethacrynic acid [cytosol]
   Genes: SLCO1B1
   Evidence: PMID 14579113, 11076396 Closed in the default model.

141. MAR01899
   HCO3- [cytosol] + noradrenaline [extracellular] + S-glutathionyl-2-4-dinitrobenzene [cytosol] → HCO3- [extracellular] + noradrenaline [cytosol] + S-glutathionyl-2-4-dinitrobenzene [extracellular]
   Genes: SLC7A9 or SLCO1A2 or SLCO1B3
   Evidence: PMID 14579113 Closed in the default model.

142. MAR06156
   HCO3- [cytosol] + leukotriene E4 [extracellular] + S-glutathionyl-ethacrynic acid [cytosol] ⇌ HCO3- [extracellular] + leukotriene E4 [cytosol] + S-glutathionyl-ethacrynic acid [extracellular]
   Genes: SLCO1B1
   Evidence: PMID 14579113, 11076396

143. MAR06161
   bilirubin-monoglucuronoside [extracellular] + HCO3- [cytosol] + S-glutathionyl-2-4-dinitrobenzene [cytosol] ⇌ bilirubin-monoglucuronoside [cytosol] + HCO3- [extracellular] + S-glutathionyl-2-4-dinitrobenzene [extracellular]
   Genes: SLCO1B1
   Evidence: PMID 14579113, 11076396

144. MAR06258
   bilirubin-monoglucuronoside [cytosol] → bilirubin-monoglucuronoside [extracellular]
   Genes: SLC22A10
   Evidence: PMID 12883891, 12856180, 11023036, 1554704, 18021224, 4553030, 793184, 8725559, 8781017, 12739169 Closed in the default model.

145. MAR06107
   bilirubin-monoglucuronoside [extracellular] + GSH [cytosol] + HCO3- [cytosol] → bilirubin-monoglucuronoside [cytosol] + GSH [extracellular] + HCO3- [extracellular]
   Genes: SLCO1B1
   Evidence: PMID 11076394, 11076396, 14579113 Closed in the default model.

146. MAR08633
   ATP [cytosol] + bilirubin-monoglucuronoside [cytosol] + H2O [cytosol] → ADP [cytosol] + bilirubin-monoglucuronoside [extracellular] + H+ [cytosol] + Pi [cytosol]
   Genes: ABCC1

147. MAR06160
   bilirubin-monoglucuronoside [extracellular] + glutathionyl-leukotriene C4 [cytosol] + HCO3- [cytosol] → bilirubin-monoglucuronoside [cytosol] + glutathionyl-leukotriene C4 [extracellular] + HCO3- [extracellular]
   Genes: SLCO1B1
   Evidence: PMID 14579113, 11076396 Closed in the default model.

148. Glucuronidated Compound Transport
   bilirubin-monoglucuronoside [cytosol] → bilirubin-monoglucuronoside [endoplasmic reticulum] Closed in the default model.

149. MAR01897
   ATP [endoplasmic reticulum] + bilirubin-monoglucuronoside [endoplasmic reticulum] + H2O [endoplasmic reticulum] → ADP [endoplasmic reticulum] + bilirubin-monoglucuronoside [extracellular] + H+ [endoplasmic reticulum] + Pi [endoplasmic reticulum]
   Genes: ABCC2 or ABCC1
   Evidence: PMID 16983557, 16847695 Closed in the default model.

150. MAR06162
   bilirubin-monoglucuronoside [extracellular] + HCO3- [cytosol] + S-glutathionyl-ethacrynic acid [cytosol] → bilirubin-monoglucuronoside [cytosol] + HCO3- [extracellular] + S-glutathionyl-ethacrynic acid [extracellular]
   Genes: SLCO1B1
   Evidence: PMID 14579113, 11076396 Closed in the default model.

151. MAR06186
   HCO3- [cytosol] + prostaglandin D2 [extracellular] + S-glutathionyl-ethacrynic acid [cytosol] ⇌ HCO3- [extracellular] + prostaglandin D2 [cytosol] + S-glutathionyl-ethacrynic acid [extracellular]
   Genes: SLCO1B1
   Evidence: PMID 14579113, 11076396

152. MAR06192
   HCO3- [cytosol] + prostaglandin E1 [extracellular] + S-glutathionyl-ethacrynic acid [cytosol] ⇌ HCO3- [extracellular] + prostaglandin E1 [cytosol] + S-glutathionyl-ethacrynic acid [extracellular]
   Genes: SLCO1B1
   Evidence: PMID 14579113, 11076396

153. MAR06222
   GSH [cytosol] + HCO3- [cytosol] + leukotriene B4 [extracellular] ⇌ GSH [extracellular] + HCO3- [extracellular] + leukotriene B4 [cytosol]
   Genes: SLCO2A1
   Evidence: PMID 11076394, 11076396, 14579113

154. MAR06223
   GSH [cytosol] + HCO3- [cytosol] + leukotriene F4 [extracellular] ⇌ GSH [extracellular] + HCO3- [extracellular] + leukotriene F4 [cytosol]
   Genes: SLCO2A1
   Evidence: PMID 11076394, 11076396, 14579113

155. MAR06227
   GSH [cytosol] + HCO3- [cytosol] + prostaglandin B2 [extracellular] ⇌ GSH [extracellular] + HCO3- [extracellular] + prostaglandin B2 [cytosol]
   Genes: SLCO2A1
   Evidence: PMID 11076394, 11076396, 14579113

156. MAR06235
   GSH [cytosol] + HCO3- [cytosol] + prostaglandin F1alpha [extracellular] ⇌ GSH [extracellular] + HCO3- [extracellular] + prostaglandin F1alpha [cytosol]
   Genes: SLCO2A1
   Evidence: PMID 11076394, 11076396, 14579113

157. MAR06236
   GSH [cytosol] + HCO3- [cytosol] + prostaglandin F2alpha [extracellular] ⇌ GSH [extracellular] + HCO3- [extracellular] + prostaglandin F2alpha [cytosol]
   Genes: SLCO2A1
   Evidence: PMID 11076394, 11076396, 14579113

158. Transport of Phosphoenolpyruvate, EC 1.5.1.2
   HCO3- [extracellular] + PEP [cytosol] ⇌ HCO3- [cytosol] + PEP [extracellular]

159. MAR01900
   HCO3- [cytosol] + noradrenaline [extracellular] + S-glutathionyl-ethacrynic acid [cytosol] → HCO3- [extracellular] + noradrenaline [cytosol] + S-glutathionyl-ethacrynic acid [extracellular]
   Genes: SLC7A9 or SLCO1A2 or SLCO1B3
   Evidence: PMID 14579113 Closed in the default model.

160. Transport of Deoxycholate, Antiport with Bicarbonate
   3alpha,12alpha-dihydroxy-5beta-cholanate [cytosol] + HCO3- [extracellular] ⇌ HCO3- [cytosol] + 3alpha,12alpha-dihydroxy-5beta-cholanate [extracellular]
   Evidence: PMID 9334206